# Carbon fixation in photosynthetic organisms - Enterobacteriaceae endosymbiont of Macroplea mutica
KEGG pathway eem00710
Organism: Enterobacteriaceae endosymbiont of Macroplea mutica (Prokaryotes > Bacteria > Enterobacteria > unclassified Enterobacteriaceae)
The steps and any description are KEGG's general ones. This genome's genes are matched to them by orthology.
Only part of this genome's gene assignments is listed here.
Class: Metabolism > Energy metabolism

Reductive pentose phosphate cycle (Calvin cycle) (module M00165, partly present)
1) CO2 + D-Ribulose 1,5-bisphosphate => 3-Phospho-D-glycerate. Reaction R00024.
2) 3-Phospho-D-glycerate => 3-Phospho-D-glyceroyl phosphate. ATP + 3-Phospho-D-glycerate <=> ADP + 3-Phospho-D-glyceroyl phosphate (R01512, EC 2.7.2.3). Catalysed by phosphoglycerate kinase: pgk (GJT87_00675).
3) 3-Phospho-D-glyceroyl phosphate => D-Glyceraldehyde 3-phosphate. D-Glyceraldehyde 3-phosphate + Orthophosphate + NAD+ <=> 3-Phospho-D-glyceroyl phosphate + NADH + H+ (R01061, EC 1.2.1.12). Catalysed by glyceraldehyde 3-phosphate dehydrogenase (phosphorylating): gap (GJT87_00455).
4) D-Glyceraldehyde 3-phosphate <=> Glycerone phosphate (R01015, EC 5.3.1.1). Catalysed by triosephosphate isomerase (TIM): GJT87_00970.
5) D-Glyceraldehyde 3-phosphate + Glycerone phosphate => D-Fructose 1,6-bisphosphate. D-Fructose 1,6-bisphosphate <=> Glycerone phosphate + D-Glyceraldehyde 3-phosphate (R01068, EC 4.1.2.13). Catalysed by fructose-bisphosphate aldolase, class II: fbaA (GJT87_00670).
6) D-Fructose 1,6-bisphosphate => D-Fructose 6-phosphate. Reaction R00762.
7) D-Fructose 6-phosphate + D-Glyceraldehyde 3-phosphate <=> D-Erythrose 4-phosphate + D-Xylulose 5-phosphate (R01067, EC 2.2.1.1). Catalysed by transketolase: tkt (GJT87_00680).
8) D-Erythrose 4-phosphate + Glycerone phosphate => Sedoheptulose 1,7-bisphosphate. Sedoheptulose 1,7-bisphosphate <=> Glycerone phosphate + D-Erythrose 4-phosphate (R01829, EC 4.1.2.13). Catalysed by fructose-bisphosphate aldolase, class II: fbaA.
9) From the product of step 7: D-Erythrose 4-phosphate + D-Fructose 6-phosphate => Sedoheptulose 7-phosphate + D-Glyceraldehyde 3-phosphate. Reaction R08575.
10) From the product of step 8: Sedoheptulose 1,7-bisphosphate => Sedoheptulose 7-phosphate. Reaction R01845.
11) Sedoheptulose 7-phosphate + D-Glyceraldehyde 3-phosphate <=> D-Ribose 5-phosphate + D-Xylulose 5-phosphate (R01641, EC 2.2.1.1). Catalysed by transketolase: tkt.
12) D-Ribose 5-phosphate <=> D-Ribulose 5-phosphate (R01056, EC 5.3.1.6). Catalysed by ribose 5-phosphate isomerase A: rpiA (GJT87_00995).
13) From the product of step 11: D-Xylulose 5-phosphate => D-Ribulose 5-phosphate. D-Ribulose 5-phosphate <=> D-Xylulose 5-phosphate (R01529, EC 5.1.3.1). Catalysed by ribulose-phosphate 3-epimerase: rpe (GJT87_01745).
14) D-Ribulose 5-phosphate => D-Ribulose 1,5-bisphosphate. Reaction R01523.
